Pathway: Fatty acid degradation - Enterobacteriaceae bacterium bta3-1
KEGG pathway ebb00071
Organism: Enterobacteriaceae bacterium bta3-1 (Prokaryotes > Bacteria > Enterobacteria > unclassified Enterobacteriaceae)
Genes are placed on KEGG's reference pathway by orthology. The organism may not use every step.
Only part of this genome's gene assignments is listed here.
Class: Metabolism > Lipid metabolism

## beta-Oxidation (module M00087, complete in this genome)
1) Palmitoyl-CoA => trans-Hexadec-2-enoyl-CoA. Palmitoyl-CoA + FAD <=> trans-Hexadec-2-enoyl-CoA + FADH2 (R01279, EC 1.3.99.-). Catalysed by acyl-CoA dehydrogenase: F652_2432.
2) trans-Hexadec-2-enoyl-CoA <=> (S)-3-Hydroxyhexadecanoyl-CoA. (S)-3-Hydroxyhexadecanoyl-CoA <=> trans-Hexadec-2-enoyl-CoA + H2O (R04738, EC 4.2.1.17). Catalysed by enoyl-CoA hydratase: paaA (F652_223); 3-hydroxyacyl-CoA dehydrogenase / enoyl-CoA hydratase / 3-hydroxybutyryl-CoA epimerase: F652_1991; 3-hydroxyacyl-CoA dehydrogenase / enoyl-CoA hydratase / 3-hydroxybutyryl-CoA epimerase / enoyl-CoA isomerase: F652_3630.
3) (S)-3-Hydroxyhexadecanoyl-CoA <=> 3-Oxopalmitoyl-CoA. (S)-3-Hydroxyhexadecanoyl-CoA + NAD+ <=> 3-Oxopalmitoyl-CoA + NADH + H+ (R04737, EC 1.1.1.35). Catalysed by 3-hydroxyacyl-CoA dehydrogenase / enoyl-CoA hydratase / 3-hydroxybutyryl-CoA epimerase: F652_1991; 3-hydroxyacyl-CoA dehydrogenase / enoyl-CoA hydratase / 3-hydroxybutyryl-CoA epimerase / enoyl-CoA isomerase: F652_3630.
4) 3-Oxopalmitoyl-CoA <=> Tetradecanoyl-CoA + Acetyl-CoA. Reaction R03991.
5) Tetradecanoyl-CoA => trans-Tetradec-2-enoyl-CoA. Tetradecanoyl-CoA + FAD <=> trans-Tetradec-2-enoyl-CoA + FADH2 (R03990, EC 1.3.99.-). Catalysed by acyl-CoA dehydrogenase: F652_2432.
6) trans-Tetradec-2-enoyl-CoA <=> (S)-3-Hydroxytetradecanoyl-CoA. (S)-3-Hydroxytetradecanoyl-CoA <=> trans-Tetradec-2-enoyl-CoA + H2O (R04740, EC 4.2.1.17). Catalysed by enoyl-CoA hydratase: paaA; 3-hydroxyacyl-CoA dehydrogenase / enoyl-CoA hydratase / 3-hydroxybutyryl-CoA epimerase: F652_1991; 3-hydroxyacyl-CoA dehydrogenase / enoyl-CoA hydratase / 3-hydroxybutyryl-CoA epimerase / enoyl-CoA isomerase: F652_3630.
7) (S)-3-Hydroxytetradecanoyl-CoA <=> 3-Oxotetradecanoyl-CoA. (S)-3-Hydroxytetradecanoyl-CoA + NAD+ <=> 3-Oxotetradecanoyl-CoA + NADH (R04739, EC 1.1.1.35). Catalysed by 3-hydroxyacyl-CoA dehydrogenase / enoyl-CoA hydratase / 3-hydroxybutyryl-CoA epimerase: F652_1991; 3-hydroxyacyl-CoA dehydrogenase / enoyl-CoA hydratase / 3-hydroxybutyryl-CoA epimerase / enoyl-CoA isomerase: F652_3630.
8) 3-Oxotetradecanoyl-CoA <=> Lauroyl-CoA + Acetyl-CoA. Reaction R03858.
9) Lauroyl-CoA => 2-trans-Dodecenoyl-CoA. Lauroyl-CoA + FAD <=> 2-trans-Dodecenoyl-CoA + FADH2 (R03857, EC 1.3.99.-). Catalysed by acyl-CoA dehydrogenase: F652_2432.
10) 2-trans-Dodecenoyl-CoA <=> (S)-3-Hydroxydodecanoyl-CoA. (S)-3-Hydroxydodecanoyl-CoA <=> 2-trans-Dodecenoyl-CoA + H2O (R04170, EC 4.2.1.17). Catalysed by enoyl-CoA hydratase: paaA; 3-hydroxyacyl-CoA dehydrogenase / enoyl-CoA hydratase / 3-hydroxybutyryl-CoA epimerase: F652_1991; 3-hydroxyacyl-CoA dehydrogenase / enoyl-CoA hydratase / 3-hydroxybutyryl-CoA epimerase / enoyl-CoA isomerase: F652_3630.
11) (S)-3-Hydroxydodecanoyl-CoA <=> 3-Oxododecanoyl-CoA. (S)-3-Hydroxydodecanoyl-CoA + NAD+ <=> 3-Oxododecanoyl-CoA + NADH + H+ (R04741, EC 1.1.1.35). Catalysed by 3-hydroxyacyl-CoA dehydrogenase / enoyl-CoA hydratase / 3-hydroxybutyryl-CoA epimerase: F652_1991; 3-hydroxyacyl-CoA dehydrogenase / enoyl-CoA hydratase / 3-hydroxybutyryl-CoA epimerase / enoyl-CoA isomerase: F652_3630.
12) 3-Oxododecanoyl-CoA <=> Decanoyl-CoA + Acetyl-CoA. Reaction R04742.
13) Decanoyl-CoA => trans-Dec-2-enoyl-CoA. Decanoyl-CoA + FAD <=> trans-Dec-2-enoyl-CoA + FADH2 (R04754, EC 1.3.99.-). Catalysed by acyl-CoA dehydrogenase: F652_2432.
14) trans-Dec-2-enoyl-CoA <=> (S)-Hydroxydecanoyl-CoA. (S)-Hydroxydecanoyl-CoA <=> trans-Dec-2-enoyl-CoA + H2O (R04744, EC 4.2.1.17). Catalysed by enoyl-CoA hydratase: paaA; 3-hydroxyacyl-CoA dehydrogenase / enoyl-CoA hydratase / 3-hydroxybutyryl-CoA epimerase: F652_1991; 3-hydroxyacyl-CoA dehydrogenase / enoyl-CoA hydratase / 3-hydroxybutyryl-CoA epimerase / enoyl-CoA isomerase: F652_3630.
15) (S)-Hydroxydecanoyl-CoA <=> 3-Oxodecanoyl-CoA. Reaction R04743.
16) 3-Oxodecanoyl-CoA <=> Octanoyl-CoA + Acetyl-CoA. Reaction R03778.
17) Octanoyl-CoA => trans-Oct-2-enoyl-CoA. Octanoyl-CoA + FAD <=> trans-Oct-2-enoyl-CoA + FADH2 (R03777, EC 1.3.99.-). Catalysed by acyl-CoA dehydrogenase: F652_2432.
18) trans-Oct-2-enoyl-CoA <=> (S)-3-Hydroxyoctanoyl-CoA. (S)-3-Hydroxyoctanoyl-CoA <=> trans-Oct-2-enoyl-CoA + H2O (R04746, EC 4.2.1.17). Catalysed by enoyl-CoA hydratase: paaA; 3-hydroxyacyl-CoA dehydrogenase / enoyl-CoA hydratase / 3-hydroxybutyryl-CoA epimerase: F652_1991; 3-hydroxyacyl-CoA dehydrogenase / enoyl-CoA hydratase / 3-hydroxybutyryl-CoA epimerase / enoyl-CoA isomerase: F652_3630.
19) (S)-3-Hydroxyoctanoyl-CoA <=> 3-Oxooctanoyl-CoA. (S)-3-Hydroxyoctanoyl-CoA + NAD+ <=> 3-Oxooctanoyl-CoA + NADH + H+ (R04745, EC 1.1.1.35). Catalysed by 3-hydroxyacyl-CoA dehydrogenase / enoyl-CoA hydratase / 3-hydroxybutyryl-CoA epimerase: F652_1991; 3-hydroxyacyl-CoA dehydrogenase / enoyl-CoA hydratase / 3-hydroxybutyryl-CoA epimerase / enoyl-CoA isomerase: F652_3630.
20) 3-Oxooctanoyl-CoA <=> Hexanoyl-CoA + Acetyl-CoA. Reaction R04747.
21) Hexanoyl-CoA => trans-Hex-2-enoyl-CoA. Hexanoyl-CoA + FAD <=> trans-Hex-2-enoyl-CoA + FADH2 (R04751, EC 1.3.99.-). Catalysed by acyl-CoA dehydrogenase: F652_2432.
22) trans-Hex-2-enoyl-CoA <=> (S)-Hydroxyhexanoyl-CoA. (S)-Hydroxyhexanoyl-CoA <=> trans-Hex-2-enoyl-CoA + H2O (R04749, EC 4.2.1.17). Catalysed by enoyl-CoA hydratase: paaA; 3-hydroxyacyl-CoA dehydrogenase / enoyl-CoA hydratase / 3-hydroxybutyryl-CoA epimerase: F652_1991; 3-hydroxyacyl-CoA dehydrogenase / enoyl-CoA hydratase / 3-hydroxybutyryl-CoA epimerase / enoyl-CoA isomerase: F652_3630.
23) (S)-Hydroxyhexanoyl-CoA <=> 3-Oxohexanoyl-CoA. (S)-Hydroxyhexanoyl-CoA + NAD+ <=> 3-Oxohexanoyl-CoA + NADH + H+ (R04748, EC 1.1.1.35). Catalysed by 3-hydroxyacyl-CoA dehydrogenase / enoyl-CoA hydratase / 3-hydroxybutyryl-CoA epimerase: F652_1991; 3-hydroxyacyl-CoA dehydrogenase / enoyl-CoA hydratase / 3-hydroxybutyryl-CoA epimerase / enoyl-CoA isomerase: F652_3630.
24) 3-Oxohexanoyl-CoA <=> Butanoyl-CoA + Acetyl-CoA. Acetyl-CoA + Butanoyl-CoA <=> CoA + 3-Oxohexanoyl-CoA (R01177, EC 2.3.1.9). Catalysed by acetyl-CoA C-acetyltransferase: F652_2869.
25) Butanoyl-CoA => Crotonoyl-CoA. Butanoyl-CoA + FAD <=> FADH2 + Crotonoyl-CoA (R01175, EC 1.3.99.-). Catalysed by acyl-CoA dehydrogenase: F652_2432.
26) Crotonoyl-CoA <=> (S)-3-Hydroxybutanoyl-CoA. (S)-3-Hydroxybutanoyl-CoA <=> Crotonoyl-CoA + H2O (R03026, EC 4.2.1.17). Catalysed by enoyl-CoA hydratase: paaA; 3-hydroxyacyl-CoA dehydrogenase / enoyl-CoA hydratase / 3-hydroxybutyryl-CoA epimerase: F652_1991; 3-hydroxyacyl-CoA dehydrogenase / enoyl-CoA hydratase / 3-hydroxybutyryl-CoA epimerase / enoyl-CoA isomerase: F652_3630.
27) (S)-3-Hydroxybutanoyl-CoA <=> Acetoacetyl-CoA. (S)-3-Hydroxybutanoyl-CoA + NAD+ <=> Acetoacetyl-CoA + NADH + H+ (R01975, EC 1.1.1.35). Catalysed by 3-hydroxyacyl-CoA dehydrogenase / enoyl-CoA hydratase / 3-hydroxybutyryl-CoA epimerase: F652_1991; 3-hydroxyacyl-CoA dehydrogenase / enoyl-CoA hydratase / 3-hydroxybutyryl-CoA epimerase / enoyl-CoA isomerase: F652_3630.
28) Acetoacetyl-CoA <=> Acetyl-CoA. 2 Acetyl-CoA <=> CoA + Acetoacetyl-CoA (R00238, EC 2.3.1.9). Catalysed by acetyl-CoA C-acetyltransferase: F652_2869.

## Further reactions
- Hexadecanoic acid <=> Palmitoyl-CoA. ATP + Hexadecanoic acid + CoA <=> AMP + Palmitoyl-CoA + Diphosphate (R01280, EC 6.2.1.3). Catalysed by long-chain-fatty-acid---CoA ligase: F652_1049, F652_2590.
- (S)-3-Hydroxybutanoyl-CoA <=> (R)-3-Hydroxybutanoyl-CoA (R03276, EC 5.1.2.3). Catalysed by 3-hydroxyacyl-CoA dehydrogenase / enoyl-CoA hydratase / 3-hydroxybutyryl-CoA epimerase: F652_1991; 3-hydroxyacyl-CoA dehydrogenase / enoyl-CoA hydratase / 3-hydroxybutyryl-CoA epimerase / enoyl-CoA isomerase: F652_3630.
- Acyl-carrier protein + Long-chain fatty acid <=> Long-chain acyl-[acyl-carrier protein]. ATP + Long-chain fatty acid + Acyl-carrier protein <=> AMP + Diphosphate + Long-chain acyl-[acyl-carrier protein] (R01406, EC 6.2.1.20). Catalysed by acyl-[acyl-carrier-protein]-phospholipid O-acyltransferase / long-chain-fatty-acid--[acyl-carrier-protein] ligase: F652_4222.
- cis,cis-3,6-Dodecadienoyl-CoA <=> trans,cis-Lauro-2,6-dienoyl-CoA (R04756, EC 5.3.3.8). Catalysed by 3-hydroxyacyl-CoA dehydrogenase / enoyl-CoA hydratase / 3-hydroxybutyryl-CoA epimerase / enoyl-CoA isomerase: F652_3630.
- Primary alcohol <=> Aldehyde. Primary alcohol + NAD+ <=> Aldehyde + NADH + H+ (R00623, EC 1.1.1.1). Catalysed by S-(hydroxymethyl)glutathione dehydrogenase / alcohol dehydrogenase: F652_530; acetaldehyde dehydrogenase / alcohol dehydrogenase: F652_1554; alcohol dehydrogenase: F652_2444.

## Modules complete in this genome
- beta-Oxidation, acyl-CoA synthesis (M00086)
- beta-Oxidation (M00087)
